KBase model GCF_000196815.1: Fatty acid elongation
Organism: Nitrospira defluvii
11 reactions and 3 genes.
The model file names no subsystems; reactions are grouped by the subsystem or pathway that their identifiers have in BiGG, VMH, KEGG or MetaCyc, so a group may be only a fragment of its pathway.

reaction | equation | compartment | EC | gene rule | PMID
Hexanoyl-CoA:acetyl-CoA C-acyltransferase | Acetyl-CoA + Hexanoyl-CoA <=> CoA + 3-Oxooctanoyl-CoA | cytosol | 2.3.1.16 | NIDE_RS14230 and NIDE_RS14280 | -
(S)-Hydroxydecanoyl-CoA hydro-lyase | (S)-Hydroxydecanoyl-CoA <=> H2O + (2E)-Decenoyl-CoA | cytosol | 4.2.1.17, 4.2.1.74 | NIDE_RS14220 | -
(S)-3-Hydroxydodecanoyl-CoA hydro-lyase | (S)-3-Hydroxydodecanoyl-CoA <=> H2O + (2E)-Dodecenoyl-CoA | cytosol | 4.2.1.17, 4.2.1.74 | NIDE_RS14220 | -
(S)-3-Hydroxyhexadecanoyl-CoA hydro-lyase | (S)-3-Hydroxyhexadecanoyl-CoA <=> H2O + (2E)-Hexadecenoyl-CoA | cytosol | 4.2.1.17, 4.2.1.74 | NIDE_RS14220 | -
Octanoyl-CoA:acetyl-CoA C-acyltransferase | Acetyl-CoA + Octanoyl-CoA <=> CoA + 3-Oxodecanoyl-CoA | cytosol | 2.3.1.16 | NIDE_RS14230 and NIDE_RS14280 | -
myristoyl-CoA:acetylCoA C-myristoyltransferase | Acetyl-CoA + Myristoyl-CoA <=> CoA + 3-Oxopalmitoyl-CoA | cytosol | 2.3.1.155, 2.3.1.16 | NIDE_RS14230 and NIDE_RS14280 | -
(S)-Hydroxyoctanoyl-CoA hydro-lyase | (S)-Hydroxyoctanoyl-CoA <=> H2O + (2E)-Octenoyl-CoA | cytosol | 4.2.1.17, 4.2.1.74 | NIDE_RS14220 | -
Decanoyl-CoA:acetyl-CoA C-acyltransferase | Acetyl-CoA + Decanoyl-CoA <=> CoA + 3-Oxododecanoyl-CoA | cytosol | 2.3.1.16 | NIDE_RS14230 and NIDE_RS14280 | -
butanoyl-CoA:acetyl-CoA C-butanoyltransferase | Acetyl-CoA + Butyryl-CoA <=> CoA + 3-Oxohexanoyl-CoA | cytosol | 2.3.1.16, 2.3.1.9 | (NIDE_RS14230 and NIDE_RS14280) or (NIDE_RS14230 and NIDE_RS14280) | -
(S)-3-Hydroxytetradecanoyl-CoA hydro-lyase | (S)-3-Hydroxytetradecanoyl-CoA <=> H2O + (2E)-Tetradecenoyl-CoA | cytosol | 4.2.1.17, 4.2.1.74 | NIDE_RS14220 | -
Lauroyl-CoA:acetyl-CoA C-acyltransferase | Acetyl-CoA + Lauroyl-CoA <=> CoA + 3-Oxotetradecanoyl-CoA | cytosol | 2.3.1.16 | NIDE_RS14230 and NIDE_RS14280 | -